Mitochondrial type II fatty acid synthase in Saccharomyces cerevisiae S288C
Subsystem of iFF708 (Sophlechim/Modelagem-in-silico-de-plataformas-microbianas-em-escala-gen-mica), a genome-scale metabolic model of Saccharomyces cerevisiae S288C. It holds 11 reactions and 4 genes.

1. Grouped fatty acid synthesis, mitochondrial (YKL192C_YER061C_YOR221C_YKL055C_6)
   7 malonyl-[acp]_C3H3O3SR + acyl-[acp]_C3H4OSR2 + 13 NADPH_C21H30N7O17P3 => 7 CO2_CO2 + 7 acyl-carrier protein_HSR + 13 NADP(+)_C21H28N7O17P3 + palmitoyl-[acp]_C16H31OSR  (mitochondrion)
   Genes: ((ACP1 [YKL192C] and CEM1 [YER061C]) and MCT1 [YOR221C]) and OAR1 [YKL055C]

2. Grouped fatty acid synthesis, mitochondrial (YKL192C_YER061C_YOR221C_YKL055C_5)
   7 malonyl-[acp]_C3H3O3SR + acyl-[acp]_C3H4OSR2 + 14 NADPH_C21H30N7O17P3 => 7 CO2_CO2 + 7 acyl-carrier protein_HSR + hexadecanoyl-[acp]_C16H31OSR + 14 NADP(+)_C21H28N7O17P3  (mitochondrion)
   Genes: ((ACP1 [YKL192C] and CEM1 [YER061C]) and MCT1 [YOR221C]) and OAR1 [YKL055C]

3. Grouped fatty acid synthesis, mitochondrial (YKL192C_YER061C_YOR221C_YKL055C_8)
   8 malonyl-[acp]_C3H3O3SR + acyl-[acp]_C3H4OSR2 + 15 NADPH_C21H30N7O17P3 => 8 CO2_CO2 + 8 acyl-carrier protein_HSR + oleoyl-[acp]_C18H33OSR + 15 NADP(+)_C21H28N7O17P3  (mitochondrion)
   Genes: ((ACP1 [YKL192C] and CEM1 [YER061C]) and MCT1 [YOR221C]) and OAR1 [YKL055C]

4. Grouped fatty acid synthesis, mitochondrial (YKL192C_YER061C_YOR221C_YKL055C_7)
   8 malonyl-[acp]_C3H3O3SR + acyl-[acp]_C3H4OSR2 + 16 NADPH_C21H30N7O17P3 => 8 CO2_CO2 + 8 acyl-carrier protein_HSR + stearoyl-[acp]_C18H35OSR + 16 NADP(+)_C21H28N7O17P3  (mitochondrion)
   Genes: ((ACP1 [YKL192C] and CEM1 [YER061C]) and MCT1 [YOR221C]) and OAR1 [YKL055C]

5. Grouped fatty acid synthesis, mitochondrial (YKL192C_YER061C_YOR221C_YKL055C_9)
   8 malonyl-[acp]_C3H3O3SR + acyl-[acp]_C3H4OSR2 + 14 NADPH_C21H30N7O17P3 => alpha-linolenoyl-[acp]_C18H29OSR + 8 CO2_CO2 + 8 acyl-carrier protein_HSR + 14 NADP(+)_C21H28N7O17P3  (mitochondrion)
   Genes: ((ACP1 [YKL192C] and CEM1 [YER061C]) and MCT1 [YOR221C]) and OAR1 [YKL055C]

6. Grouped fatty acid synthesis, mitochondrial (YKL192C_YER061C_YOR221C_YKL055C_2)
   5 malonyl-[acp]_C3H3O3SR + acyl-[acp]_C3H4OSR2 + 10 NADPH_C21H30N7O17P3 => 5 CO2_CO2 + 5 acyl-carrier protein_HSR + 10 NADP(+)_C21H28N7O17P3 + dodecanoyl-[acp]_C12H23OSR  (mitochondrion)
   Genes: ((ACP1 [YKL192C] and CEM1 [YER061C]) and MCT1 [YOR221C]) and OAR1 [YKL055C]

7. Grouped fatty acid synthesis, mitochondrial (YKL192C_YER061C_YOR221C_YKL055C_1)
   4 malonyl-[acp]_C3H3O3SR + acyl-[acp]_C3H4OSR2 + 8 NADPH_C21H30N7O17P3 => 4 CO2_CO2 + 4 acyl-carrier protein_HSR + decanoyl-[acp]_C10H19OSR + 8 NADP(+)_C21H28N7O17P3  (mitochondrion)
   Genes: ((ACP1 [YKL192C] and CEM1 [YER061C]) and MCT1 [YOR221C]) and OAR1 [YKL055C]

8. Grouped fatty acid synthesis, mitochondrial (YKL192C_YER061C_YOR221C_YKL055C_4)
   6 malonyl-[acp]_C3H3O3SR + acyl-[acp]_C3H4OSR2 + 11 NADPH_C21H30N7O17P3 => 6 CO2_CO2 + 6 acyl-carrier protein_HSR + tetradecenoyl-[acp] + 11 NADP(+)_C21H28N7O17P3  (mitochondrion)
   Genes: ((ACP1 [YKL192C] and CEM1 [YER061C]) and MCT1 [YOR221C]) and OAR1 [YKL055C]

9. Grouped fatty acid synthesis, mitochondrial (YKL192C_YER061C_YOR221C_YKL055C_3)
   6 malonyl-[acp]_C3H3O3SR + acyl-[acp]_C3H4OSR2 + 12 NADPH_C21H30N7O17P3 => 6 CO2_CO2 + 6 acyl-carrier protein_HSR + 12 NADP(+)_C21H28N7O17P3 + myristoyl-[acp]_C14H27OSR  (mitochondrion)
   Genes: ((ACP1 [YKL192C] and CEM1 [YER061C]) and MCT1 [YOR221C]) and OAR1 [YKL055C]

10. Acyl carrier protein, mitochondrial (ACP1)
   ubiquinone-9_C54H82O4 + NADH_C21H29N7O14P2 => ubiquinols_C14H20O4 + NAD(+)_C21H27N7O14P2  (mitochondrion)
   Genes: ACP1 [YKL192C]

11. 3-oxoacyl-[acyl-carrier-protein] synthase homolog (CEM1), EC 2.3.1.41
   malonyl-[acp]_C3H3O3SR + acyl-[acp]_C3H4OSR2 => CO2_CO2 + acyl-carrier protein_HSR + 3-oxoacyl-[acp]_C3H2O2SR2  (mitochondrion)
   Genes: CEM1 [YER061C]

Genes: ACP1, CEM1, MCT1, OAR1